Phosphatidylethanolamine Biosynthesis PE(16:1(9Z)/20:5(5Z,8Z,11Z,14Z,17Z)) (SMP0015190, PW016062)

Organism: Homo sapiens
Category: Metabolite Pathway / Metabolic

Summary
Phosphatidylethanolamines (PE) are a class of phospholipids that incorporate a phosphoric acid headgroup into a diacylglycerol backbone. They are the second most abundant phospholipid in eukaryotic cell membranes, and contrary to phosphatidylcholine, it is concentrated with phosphatidylserine in the cell membrane's inner leaflet. In Homo sapiens, there exist two phosphatidylethanolamine biosynthesis pathways. In the visualization, all enzymes that are dark green in colour are membrane-localized. The first pathway synthesizes phosphatidylethanolamine from ethanolamine via the Kennedy pathway. First, the cytosol-localized enzyme choline/ethanolamine kinase catalyzes the conversion of choline into phosphocholine. Second, choline-phosphate cytidylyltransferase, localized to the endoplasmic reticulum membrane, catalyzes the conversion of phosphocholine to CDP-choline. Last, choline/ethanolaminephosphotransferase catalyzes phosphatidylcholine biosynthesis from CDP-choline. It requires either magnesium or manganese ions as cofactors. Phosphatidylethanolamine is also synthesized from phosphatidylserine at the mitochondrial inner membrane by phosphatidylserine decarboxylase. Phosphatidylserine, itself, is synthesized using a base-exchange reaction with phosphatidylcholine. This reaction is catalyzed by phosphatidylserine synthase which is located in the endoplasmic reticulum membrane.

Reactions
1. PC(16:1(9Z)/20:5(5Z,8Z,11Z,14Z,17Z)) + L-Serine => Choline + PS(16:1(9Z)/20:5(5Z,8Z,11Z,14Z,17Z)); enzyme: Phosphatidylserine synthase 1 (PTDSS1); EC 2.7.8.-
2. PS(16:1(9Z)/20:5(5Z,8Z,11Z,14Z,17Z)) => Carbon dioxide + PE(16:1(9Z)/20:5(5Z,8Z,11Z,14Z,17Z)); enzyme: Phosphatidylserine decarboxylase proenzyme (PISD)
3. Ethanolamine + Adenosine triphosphate => Adenosine diphosphate + Hydrogen Ion + O-Phosphoethanolamine; enzyme: Choline kinase alpha (CHKA); EC 2.7.1.82
4. Cytidine triphosphate + O-Phosphoethanolamine => CDP-Ethanolamine + Pyrophosphate; enzyme: Ethanolamine-phosphate cytidylyltransferase (PCYT2); EC 2.7.7.14
5. CDP-Ethanolamine + DG(16:1(9Z)/20:5(5Z,8Z,11Z,14Z,17Z)/0:0) => Cytidine monophosphate + PE(16:1(9Z)/20:5(5Z,8Z,11Z,14Z,17Z)); enzyme: Choline/ethanolaminephosphotransferase 1 (CEPT1)

Linked pathways
Phosphatidylcholine Biosynthesis via PC(16:1(9Z)/20:5(5Z,8Z,11Z,14Z,17Z))

Proteins
Phosphatidylserine synthase 1 (PTDSS1, P48651); Phosphatidylserine decarboxylase proenzyme (PISD, Q9UG56); Ethanolamine-phosphate cytidylyltransferase (PCYT2, Q99447); Choline/ethanolaminephosphotransferase 1 (CEPT1, Q9Y6K0); Choline kinase alpha (CHKA, P35790)

Metabolites
Adenosine diphosphate; Adenosine triphosphate; CDP-Ethanolamine; Carbon dioxide; Choline; Cytidine monophosphate; Cytidine triphosphate; DG(16:1(9Z)/20:5(5Z,8Z,11Z,14Z,17Z)/0:0); Ethanolamine; Hydrogen Ion; L-Serine; O-Phosphoethanolamine; PC(16:1(9Z)/20:5(5Z,8Z,11Z,14Z,17Z)); PE(16:1(9Z)/20:5(5Z,8Z,11Z,14Z,17Z)); PS(16:1(9Z)/20:5(5Z,8Z,11Z,14Z,17Z)); Pyrophosphate

References
PMID 22791820, PMID 10893425, PMID 19915674, PMID 1618328, PMID 16554811, PMID 15489334, PMID 9083101, PMID 14702039